One subsystem of AGORA2 Streptococcus mitis SK564, a genome-scale metabolic model of Streptococcus mitis SK564, version 2.01: 7 reactions and 9 genes.

1. D-Glutamate hydro-lyase (cyclizing)
   D-Glutamate ⇌ 5-Oxo-D-proline + H2O  (cytosol)
   Genes: SMSK564_RS04035 or WP_000686441.1

2. glutamate racemase, EC 5.1.1.3
   D-Glutamate ⇌ L-glutamate  (cytosol)
   Genes: 585203.3.1078.peg
   MetaNetX MNXR31606

3. L-Alanine Transaminase, EC 2.6.1.2
   2-Oxoglutarate + L-alanine ⇌ L-glutamate + Pyruvate  (cytosol)
   Genes: 585203.3.1141.peg
   Rhea 19456; KEGG R00258; MetaNetX MNXR95698

4. ATP:L-glutamate 1-phosphotransferase
   ATP + L-glutamate + H+ ⇌ ADP + L-Glutamyl 1-phosphate  (cytosol)
   Genes: WP_001096761.1 or SMSK564_RS08205

5. Glutamine Synthetase, EC 6.3.1.2
   ATP + L-glutamate + Ammonium → ADP + L-glutamine + H+ + phosphate  (cytosol)
   Genes: 585203.3.1100_18.peg
   Rhea 16172; KEGG R00253; MetaNetX MNXR100024

6. L-Glutamate:NADP+ oxidoreductase (transaminating), EC 1.4.1.13
   2 L-glutamate + NADP+ ⇌ 2-Oxoglutarate + L-glutamine + H+ + NADPH  (cytosol)
   Genes: SMSK564_RS03445 and unknown gene
   MetaNetX MNXR31609

7. glutamate dehydrogenase (NADP), EC 1.4.1.4
   L-glutamate + H2O + NADP+ ⇌ 2-Oxoglutarate + H+ + NADPH + Ammonium  (cytosol)
   Genes: 585203.3.210_8.peg
   MetaNetX MNXR82980

Subsystem: Glutamate metabolism